One subsystem of ecModel_batch (SysBioChalmers/EnzymeConstrained_humanModels), a genome-scale metabolic model of Homo sapiens: 1424 reactions and 10 genes (part 2 of 2).

Boundary reactions, lysosome, closed by default: L-asparagine; Protein-Linked Serine Or Threonine Residue (O-Glycosylation Site); L-serine; GD3.
Boundary reactions, cytosol, closed by default: alpha-tocotrienol; spermine; gamma-tocopherol; citrulline; taurine; 5(S)-HPETE; cystine; anthranilate; folate; nicotinamide; pantothenate; ascorbate; K+; PE-LD pool; ADP-ribose-2-phosphate; AKG; formate; 1D-myo-inositol-1,3,4,5-tetrakisphosphate; 1D-myo-inositol-1,3,4-trisphosphate; D-myo-inositol-1,4,5-trisphosphate; 1D-myo-inositol-1,4-bisphosphate; PC-LD pool; N-acetylmethionine; fatty acid-retinol pool; Chenodeoxycholate; lithocholate; ursodeoxycholate; tauroursodeoxycholate; glycoursodeoxycholate; sulfotaurolithocholate; sulfochenodeoxycholate; Tyr-194 Of Apo-Glycogenin Protein (Primer For Glycogen Synthesis); alpha-tocopherol; biotin; (4Z,7Z,10Z,13Z,16Z,19Z)-docosahexaenoyl-CoA; choline; cholate; CoA; DHA; glycochenodeoxycholate; 13-Docosenoyl Coenzyme A; FAD; glycocholate; glycogenin G4G7; palmitate; linoleate; linoleoyl-CoA; linolenoyl-CoA; gamma-linolenoyl-CoA; NAD+; NADP+; oleoyl-CoA; palmitoyl-CoA; pyridoxamine; pyridoxal; pyridoxine; Fatty Acid Retinol; retinol; stearoyl-CoA; taurocholate; taurochenodeoxycholate; taurodeoxycholate; THF; thiamin-PP; thiamin-PPP; EPA; (5Z,8Z,11Z,14Z,17Z)-eicosapentaenoyl-CoA; vitamin D3; 3alpha,7alpha-dihydroxy-5beta-cholestanate; 3alpha,7alpha,12alpha-trihydroxy-5beta-cholestanate; 5beta-cholestane-3alpha,7alpha,26-triol; 7alpha-hydroxycholest-4-en-3-one; 7alpha,12alpha-dihydroxycholest-4-en-3-one; 7-Ketolithocholate; 3alpha,12alpha-dihydroxy-5beta-cholanate; 5beta-cholestane-3alpha,7alpha,12alpha,24s,25-pentol; 3,4-dihydroxyphenylacetaldehyde; nitrite; creatine-phosphate; Na+; 12-Dehydrocholic acid; 12-Oxodeoxycholic acid; 12oxo-3alpha,7alpha-Dihydroxy-5beta-cholan-24-oic acid; 3-Dehydrochenodeoxychollyc acid; 7oxo-3alpha-hydroxy-5beta-cholan-24-oic acid; 3-Dehydrocholic acid; 3oxo-7alpha,12alpha-Dihydroxy-5beta-cholan-24-oic acid; 3-dehydro-Deoxycholate; 3-dehydro-Lithocholate; 7-Dehydrochenodeoxycholic acid; 7oxo-3alpha-hydroxy-5beta-cholan-24-oic acid; 7-Dehydrocholic acid; 7-Oxodeoxycholic acid; 7oxo-3alpha,12alpha-Dihydroxy-5beta-cholan-24-oic acid; Cholic acid-24glucuronide, CA-24G; Cholic acid 3-sulfate; Chenodeoxycholic acid-24glucuronide, CDCA-24G; Chenodeoxycholic acid-3glucuronide, CDCA-3G; Coprostanol; Deoxycholic acid-24glucuronide, CDA-24G; Deoxycholic acid-3glucuronide, CDA-3G; Deoxycholic acid 3-sulfate; Glycocholic acid 3-sulfate; Glycochenodeoxycholic acid 3-sulfate; Glycodeoxycholic acid 3-sulfate; Glycoursodeoxycholic acid 3-sulfate; Hyocholic acid-24glucuronide, HCA-24G; Hyocholic acid-6glucuronide, HCA-6G; Hyodeoxycholic acid-24glucuronide, HDCA-24G; Hyodeoxycholic acid-6glucuronide, HDCA-6G; Hyocholic acid; gamma-Muricholate; Isochenodeoxycholic acid; 3beta,7alpha-Dihydroxy-5beta-cholanic acid; Isochenodeoxycholic acid; 3beta,7alpha,12alpha-Trihydroxy-5beta-cholanic acid; Lithocholic acid-24glucuronide, CDCA-24G; Lithocholic acid-3glucuronide, CDCA-3G; Lithocholic acid 3-sulfate; Taurocholic acid 3-sulfate; Taurochenodeoxycholic acid 3-sulfate; Taurodeoxycholic acid 3-sulfate; Taurohyocholic acid; N-(3alpha,6alpha,7alpha-Trihydroxy-5beta-cholan-24-oyl)taurine; Tauroursodeoxycholic acid 3-sulfate; Ursocholic acid; 3alpha,7beta,12alpha-Trihydroxy-5beta-cholan-24-oic acid; 3alpha,7beta,12alpha-Trihydroxy-5beta-cholanic acid; 7beta-Hydroxyisocholic acid; 7-Epicholic acid; Ursodeoxycholic acid 3-sulfate; histidine; isoleucine; leucine; lysine; methionine; phenylalanine; threonine; tryptophan; valine; alanine; arginine; asparagine; aspartate; cysteine; glutamine; glutamate; proline; serine; tyrosine; glycine; 5-S-glutathionyl-L-dopa; 4-S-Glutathionyl-5,6-Dihydroxyindoline; 5-S-glutathionyl-dopamine; dopaminochrome; 4-aminobutyrate; dopamine; serotonin; adrenaline; acetylcholine; histamine; 4-hydroxy-2-quinolinecarboxylic acid; noradrenaline; tyramine; kynurenine.
Boundary reactions, mitochondria, closed by default: dATP; dCTP; dGTP; dTTP; trans-4-hydroxy-L-proline; cob(II)alamin; cob(I)alamin; biotin.
Boundary reactions, nucleus, closed by default: dATP; dCTP; dGTP; dTTP; ITP; biotin.
Boundary reactions, endoplasmic reticulum, closed by default: dem2emgacpail; dgpi; ethanolamine-phosphate; gpi; m3gacpail; mem2emgacpail; glycophosphatidylinositol-(GPI)-anchored-protein-precursor; PE-LD pool; palmitoyl-CoA; L-serine.
Boundary reactions, Golgi apparatus, closed by default: T-antigen; GD3.
Boundary reactions, peroxisome, closed by default: Na+.
Boundary reactions, extracellular, enters the system: benzo[a]pyrene; naphthalene; aflatoxin B1; trichloroethene; bromobenzene; 7,12-dimethylbenz[a]anthracene; 4-(n-nitrosomethylamino)-1-(3-pyridyl)-1-butanone; 1-nitronaphthalene; 1,1-dichloroethylene; 1,2-dibromoethane; chylomicron; propanoate; butyrate; valeric acid; hexanoic acid; heptylic acid; octanoic acid; nonanoic acid; decanoic acid; undecylic acid; NEFA blood pool in; glucose; linoleate; linolenate; histidine; isoleucine; leucine; lysine; methionine; phenylalanine; threonine; tryptophan; valine; H2O; O2; VLDL; chylomicron remnant; VLDL remnant; LDL remnant; CO2; alanine; asparagine; glutamine; tyrosine; cysteine; arginine; glycine; proline; serine; aspartate; glutamate; Pi; NH3; sulfate; urate; Fe2+; Na+; HCO3-; H+; zinc; K+; Ca2+; choline; ethanolamine; glycerol; acetate; ornithine; 4-aminobutyrate; dopamine; noradrenaline; 5-hydroxy-L-tryptophan; adrenaline; Fe3+; D-aspartate; D-alanine; ethanol; 5-formyl-THF; PNP; thiamin-P; thiamin-PPP; heme; biotin; biocytin; heparan sulfate proteoglycan; keratan sulfate I; keratan sulfate I, degradation product 1; keratan sulfate II (core 2-linked); keratan sulfate II (core 4-linked); chondroitin sulfate A (GalNAc4S-GlcA) proteoglycan; chondroitin sulfate B - dermatan sulfate (IdoA2S-GalNAc4S) proteoglycan; chondroitin sulfate C (GalNAc6S-GlcA) proteoglycan; chondroitin sulfate D (GlcNAc6S-GlcA2S) proteoglycan; chondroitin sulfate E (GalNAc4,6diS-GlcA) proteoglycan; hyaluronate; de-Fuc form of PA6; PA6; n2m2nmasn; estradiol-17beta 3-glucuronide; acetoacetate; pyruvate; (R)-3-hydroxybutanoate; L-lactate; D-lactate; mannose; fructose; galactose; ADP-ribose; riboflavin; pantothenate; folate; chloride; alpha-tocopherol; alpha-tocotrienol; gamma-tocopherol; gamma-tocotrienol; ITP; dITP; ascorbate; thiamin; hydrogen-cyanide; homoserine; leukotriene F4; oxalate; chitin-component; lipoic acid; glucosamine; selenate; 2-acetyl-1-alkyl-sn-glycero-3-phosphocholine; citrulline; D-xylose; glycophosphatidylinositol-(GPI)-anchored-protein-precursor; 10-formyl-THF; 10-formyl-THF-glu(5); 10-formyl-THF-glu(6); 10-formyl-THF-glu(7); 2-hydroxybutyrate; L-dopa; cGMP; 5alpha-dihydrotestosterone-glucuronide; pentaglutamyl-folate(DHF); 5-methyl-THF; pentaglutamyl-folate(THF); hexaglutamyl-folate(DHF); hexaglutamyl-folate(THF); heptaglutamyl-folate(DHF); heptaglutamyl-folate(THF); acetone; acetylcholine; adenine; adenosine.
Boundary reactions, extracellular, enters the system: ADP; ADP-ribose-2-phosphate; etiocholan-3alpha-ol-17-one 3-glucuronide; 1-alkyl-2-lysoglycerol-3-phosphocholine; AKG; beta-alanine; AMP; androsterone-glucuronide; 20alpha-hydroxy-4-pregnen-3-one; aquacob(III)alamin; L-arabinose; bilirubin-bisglucuronoside; bilirubin-monoglucuronoside; cAMP; cys-gly; cholate; glycocholate; taurocholate; glycochenodeoxycholate; taurochenodeoxycholate; cholesterol; citrate; CMP; creatine; cytosine; L-carnitine; cytidine; deoxycytidine; deoxyadenosine; deoxyguanosine; dehydroascorbic acid; dehydroepiandrosterone sulfate; dihydrofolate; digalactosylceramidesulfate; deoxyinosine; deoxyuridine; 16-glucuronide-estriol; estrone-glucuronide; estrone 3-sulfate; formate; 6-deoxy-L-galactose; (5-L-glutamyl)-L-amino acid; GDP; GMP; GQ1b; guanosine; GSSG; GSH; GTP; guanine; H2O2; hypoxanthine; IDP; IMP; inosine; cystine; leukotriene A4; leukotriene B4; leukotriene C4; LTD4; maltose; methanol; NAD+; NADP+; nicotinamide; O2-; hydroxide; progesterone; D-proline; prostaglandin D2; prostaglandin E1; prostaglandin E2; prostaglandin F2alpha; pyridoxamine; retinoate; sphingosine-1-phosphate; serotonin; succinate; sucrose; D-tagatose; taurine; THF; thymine; thymidine; thyroxine; trehalose; triiodothyronine; testosterone glucuronide; UDP; UMP; uracil; urea; uridine; UTP; vitamin D2; 16-hydroxyhexadecanoic acid; galactosylglycerol; maltodecaose; XTP; etiocholanolone; ADP-glucose; ADP-mannose; hyodeoxycholate; 4-nitrophenyl-phosphate; 5-L-gamma-glutamyl; D-glucitol; coproporphyrin I; coproporphyrin III; adrenic acid; eicosanoate; arachidonate; ATP; DPA; DHA; 1,2-diacylglycerol-LD-TAG pool; (4Z,7Z,10Z,13Z,16Z)-DPA; dihomo-gamma-linolenate; omega-3-arachidonic acid; elaidate; glycogenin G4G7; Glycogen, Structure 4 (Glycogenin-1,6-{2[1,4-Glc], [1,4-Glc]}); palmitate; palmitolate; cerotic acid; histamine; margaric acid; lignocerate; (6Z,9Z)-octadecadienoic acid; gamma-linolenate; 2-lysolecithin pool; nervonic acid; stearate; oleate; PC-LD pool; PG-CL pool; Phytanate; PS-LD pool; pentadecylic acid; R Total; R Total 2 Position; R Total 3 Position; stearidonic acid; TAG-VLDL pool; (6Z,9Z,12Z,15Z,18Z,21Z)-THA; (9Z,12Z,15Z,18Z,21Z)-TPA; (6Z,9Z,12Z,15Z,18Z)-TPA; (9Z,12Z,15Z,18Z)-TTA; EPA; myristic acid; cis-vaccenic acid.
Boundary reactions, extracellular, enters the system: cholesterol-ester pool; cholest-5-ene-3beta,7alpha,24(S)-triol; CTP; dGMP; dGTP; glycerone; DHAP; dTMP; dTTP; FAD; glucose-1-phosphate; gamma-glutamyl-beta-cyanoalanine; uroporphyrinogen I; coproporphyrinogen I; gamma-glutamyl-3-aminopropiononitrile; GM2; GM1; PRPP; UDP-glucose; prostaglandin H2; prostaglandin I2; CDP; dTDP; L-3-cyanoalanine; antichymotrypsin; antitrypsin; apoA1; haptoglobin; chitobiose; Chenodeoxycholate; tauroursodeoxycholate; glycoursodeoxycholate; sulfochenodeoxycholate; glutathionyl-leukotriene C4; S-glutathionyl-2-4-dinitrobenzene; S-glutathionyl-ethacrynic acid; lithocholate; ursodeoxycholate; sulfotaurolithocholate; reverse triiodthyronine; prostaglandin A1; prostaglandin A2; prostaglandin B1; prostaglandin B2; prostaglandin C1; prostaglandin C2; prostaglandin D1; prostaglandin D3; prostaglandin E3; prostaglandin F1alpha; prostaglandin F2beta; prostaglandin G2; malonyl-CoA; eicosanoyl-CoA; CoA; 3-oxodocosanoyl-CoA; 2,3-cyclic-UMP; 3-UMP; ceramide pool; alloxan; hepoxilin A3; cis-erucic acid; behenic acid; trans-4-hydroxy-L-proline; carnosine; 3alpha,12alpha-dihydroxy-5beta-cholanate; taurodeoxycholate; FMN; ubiquinone; SAH; kynurenine; quinolinate; 3-hydroxy-L-kynurenine; O-acetylcarnitine; O-propanoylcarnitine; (6Z,9Z)-octadecadienoylcarnitine; octadecenoylcarnitine(5); stearoylcarnitine; L-palmitoylcarnitine; palmitoleoyl-carnitine; 12(S)-HPETE; 5(S)-HPETE; SAM; O-Arachidonoyl Ethanolamine; N-acetylmethionine; 13(S)-HPODE; 5beta-cholestane-3alpha,7alpha,12alpha,24s,25-pentol; 15(S)-HETrE; C12:0-Ethanolamide, Didecanoyl Ethanolamide; Dihomo-Gamma-Linolenoyl Ethanolamide; Docosahexaenoyl Ethanolamide; Docosatetraenoyl Ethanolamide (22:4, Delta 7, 10, 13, 16); Heptadecanoyl Thanolamide (C17:0); Hexadecenoyl Ethanolamide, C16:1-Ethanolamide (Delta 9); Linoleoyl Ethanolamide; Oleoyl Ethanolamide; 2-Linoleoylglycerophosphocholine; 2-Oleoylglycerophosphocholine; 2-Stearoylglycerophosphocholine; 1-Arachidonoyl-Glycero-3-Phosphocholine; 1-Docosahexaenoylglycerophosphocholine; 1-Eicosadienoylglycerophosphocholine (Delta 11,14); 1-Eicosatrienoylglycerophosphocholine (Delta 11, 14, 17); 1-Heptadecanoylglycerophosphocholine; 1-Linoleoylglycerophosphocholine (Delta 9,12); 1-Myristoylglycerophosphocholine; 1-Pentadecanoylglycerophosphocholine, Sn1-Lpc (15:0); 1-Octadeca-Trienoylglycerophosphocholine, Sn1-Lpc (18:3, Delta 9, 12, 15); 1-Octadeca-Trienoylglycerophosphocholine, Sn1-Lpc (18:3, Delta 6, 9, 12); 1-Nonadecanoylglycerophosphocholine, Sn1-Lpc (19:0); 1-Eicosenoylglycerophosphocholine (Delta 11) ,Sn1-Lpc (20:1); 1-Dihomo-Linolenoylglycerophosphocholine (20:3, Delta 8, 11, 14), Lysopc A C20:3; 1-Eicosatetraenoylglycerophosphocholine (Delta 8, 11, 14, 17), Sn1-Lpc (20:4); 1-Eicosapentenoylglycerophosphocholine (Delta 5, 8, 11, 14, 17), Sn1-Lpc (20:5); 1-Docosatetraenoylglycerophosphocholine (Delta 7, 10, 13, 16), Sn1-Lpc (22:4); 1-Docosapentenoylglycerophosphocholine (Delta 7, 10, 13, 16, 19), Sn1-Lpc (22:5)-W3; 1-Docosapentenoylglycerophosphocholine (Delta 4, 7, 10, 13, 16), Sn1-Lpc (22:5)-W6; 1-Docosahexenoylglycerophosphocholine (Delta 4, 7, 10, 13, 16, 19), Sn1-Lpc (22:6); 1-Lignocericylglycerophosphocholine (24:0), Lysopc A C24; 1-Oleoylglycerophosphocholine (Delta 9); 1-Palmitoylglycerophosphocholine; 1-Palmitoleoylglycerophosphocholine (Delta 9); 1-Stearoylglycerophosphocholine; L-hydroxylysine; 1-Didecanoylglycerophosphoethanolamine (C12:0 Pe); 1-Tridecanoylglycerophosphoethanolamine (C13:0 Pe); 1-Myristoylglycerophosphoethanolamine (C14:0 Pe); 1-Pentadecanoylglycerophosphoethanolamine (C15:0 Pe); 1-Hexadecenoylglycerophosphoethanolamine (C16:1 Pe, Delta 9); 1-Heptadecanoylglycerophosphoethanolamine (C17:0 Pe); 1-Eicosatrienoylglycerophosphoethanolamine (Delta 11, 14, 17), Lpe (20:3); 1-Docosatetraenoyglycerophosphoethanolamine (22:4, Delta 7, 10, 13, 16); 1-Docosahexenoylglyceroethanolamine (Delta 4, 7, 10, 13, 16, 19), Lpe (22:6); 2-Linoleoylglycerophosphoethanolamine; 1-Arachidonoyl-Sn-Glycero-3-Phosphoethanolamine; 1-Dihomo-Linolenoylglycerophosphoethanolamine (20:3, Delta 8, 11, 14); 1-Linoleoylglycerophosphoethanolamine (Delta 9,12); Pentadecanoyl Thanolamide (C15:0); 1-Oleoylglycerophosphoethanolamine (Delta 9); 1-Palmitoylglycerophosphoethanolamine; 1-Stearoylglycerophosphoethanolamine; Palmitoylethanolamide; Sm (D18:0/24:1), Sphingomyelin; Sm (D18:1/14:0), Sphingomyelin; Sm (D18:1/15:0), Sphingomyelin; Sm (D18:1/16:0), Sphingomyelin; Sm (D18:1/16:1), Sphingomyelin; Sm (D18:1/17:0), Sphingomyelin; Sm (D18:1/18:0), Sphingomyelin; Sm (D18:1/18:1), Sphingomyelin.
Boundary reactions, extracellular, enters the system: Sm (D18:1/20:0), Sphingomyelin; Sm (D18:1/20:1), Sphingomyelin; Sm (D18:1/21:0), Sphingomyelin; Sm (D18:1/22:0), Sphingomyelin; Sm (D18:1/22:1), Sphingomyelin; Sm (D18:1/23:0), Sphingomyelin; Sm (D18:0/24:0), Sphingomyelin; Sm (D18:0/25:0), Sphingomyelin; Stearoyl Ethanolamide; C14:0-Ethanolamide, Tetradecanoyl Ethanolamide; Tridecanoyl Thanolamide (C13:0); urocanate; 10-HETE; 1-Vaccenoyl-Cholesterol, Cholesterol-Ester (18:1, Delta 11); 1-Linoleoyl-Cholesterol, Cholesterol-Ester (18:2, Delta 9, 12); 1-Gamma-Linolenoyl-Cholesterol, Cholesterol-Ester (18:3, Delta 6, 9, 12); Cholesteryl Arachidonate, Cholesterol-Ester (20:4, Delta 5,8,11,14); 1-Timnodnoyl-Cholesterol, Cholesterol-Ester (20:5, Delta 5,8,11,14,17); Cholesteryl Docosahexanoate, Cholesterol-Ester (22:6, Delta 4,7,10,13,16,19); cis-gondoic acid; lauric acid; (9E)-tetradecenoic acid; hippurate; SM pool; N-acetylgalactosamine; N-acetylneuraminate; phosphatidate-LD-TAG pool; 3alpha,7alpha-dihydroxy-5beta-cholestanate; 3alpha,7alpha,12alpha-trihydroxy-5beta-cholestanate; 5beta-cholestane-3alpha,7alpha,26-triol; 7alpha-hydroxycholest-4-en-3-one; 7alpha,12alpha-dihydroxycholest-4-en-3-one; 7-Ketolithocholate; 2-oxobutyrate; PPi; NH4+; putrescine; phenylpyruvate; tyramine; 2-hydroxyphenylacetate; succinate semialdehyde; (18R)-HEPE; 5(S)-HEPE; 5,15-DiHETE; 15-deoxy-prostaglandin J2; 11-dehydro-thromboxane B2; tryptamine; N-methylsalsolinol; N-methylhistamine; sphingosine; hexadecenoylcarnitine(9); 5,10-methylene-THF; protoporphyrin; quinonoid dihydrobiopterin; selenomethionine; N1-acetylspermidine; calcitriol; cocaine; Dopamine-4-O-Glucuronide; Dopamine-3-O-Glucuronide; 5-S-glutathionyl-dopamine; GD3; glucosylceramide pool; GM3; GD2; GD1a; 12-Dehydrocholic acid; 12-Oxodeoxycholic acid; 12oxo-3alpha,7alpha-Dihydroxy-5beta-cholan-24-oic acid; 3-Dehydrochenodeoxychollyc acid; 7oxo-3alpha-hydroxy-5beta-cholan-24-oic acid; 3-Dehydrocholic acid; 3oxo-7alpha,12alpha-Dihydroxy-5beta-cholan-24-oic acid; 3-dehydro-Deoxycholate; 3-dehydro-Lithocholate; 7-Dehydrochenodeoxycholic acid; 7oxo-3alpha-hydroxy-5beta-cholan-24-oic acid; 7-Dehydrocholic acid; 7-Oxodeoxycholic acid; 7oxo-3alpha,12alpha-Dihydroxy-5beta-cholan-24-oic acid; Cholic acid-24glucuronide, CA-24G; Cholic acid 3-sulfate; Chenodeoxycholic acid-24glucuronide, CDCA-24G; Chenodeoxycholic acid-3glucuronide, CDCA-3G; Coprostanol; Deoxycholic acid-24glucuronide, CDA-24G; Deoxycholic acid-3glucuronide, CDA-3G; Deoxycholic acid 3-sulfate; Glycocholic acid 3-sulfate; Glycochenodeoxycholic acid 3-sulfate; Glycodeoxycholic acid 3-sulfate; Glycoursodeoxycholic acid 3-sulfate; Hyocholic acid-24glucuronide, HCA-24G; Hyocholic acid-6glucuronide, HCA-6G; Hyodeoxycholic acid-24glucuronide, HDCA-24G; Hyodeoxycholic acid-6glucuronide, HDCA-6G; Hyocholic acid; gamma-Muricholate; Isochenodeoxycholic acid; 3beta,7alpha-Dihydroxy-5beta-cholanic acid; Isochenodeoxycholic acid; 3beta,7alpha,12alpha-Trihydroxy-5beta-cholanic acid; Lithocholic acid-24glucuronide, CDCA-24G; Lithocholic acid-3glucuronide, CDCA-3G; Lithocholic acid 3-sulfate; Taurocholic acid 3-sulfate; Taurochenodeoxycholic acid 3-sulfate; Taurodeoxycholic acid 3-sulfate; Taurohyocholic acid; N-(3alpha,6alpha,7alpha-Trihydroxy-5beta-cholan-24-oyl)taurine; Tauroursodeoxycholic acid 3-sulfate; Ursocholic acid; 3alpha,7beta,12alpha-Trihydroxy-5beta-cholan-24-oic acid; 3alpha,7beta,12alpha-Trihydroxy-5beta-cholanic acid; 7beta-Hydroxyisocholic acid; 7-Epicholic acid; Ursodeoxycholic acid 3-sulfate; 3'-S-hydroxy-pravastatin; 3'-S-hydroxy-pravastatin-tetranor; 3-alpha-iso-pravastatin; 3-keto-5,6,-dihydroxy-pravastatin; 5,6-epoxy-3-alpha-iso-pravastatin; 6-epipravastatin; 6'-beta-hydroxy-lovastatin lactone form; 6'-exomethylene-lovastatin lactone form; 7-hydroxy-3-alpha-iso-pravastatin; acetaminophen/paracetamol; Acetaminophen glucuronide; acetaminophen-glutathione-conjugate; atorvastatin-acid; cerivastatin; cerivastatin-M1; cerivastatin-M23; cerivastatin-M24; desacyl dehydro-pravastatin; fluvastatin; ibuprofen-R; acetaminophen-mercapturate-conjugate/N-acetyl-cysteine-acetaminophen; pitavastatin; pitavastatin-lactone; pravastatin; pravastatin glucuronide; rosuvastatin; rosuvastatin-5S-lactone; simvastatin lactone form; sulphate-conjugate-acetaminophen; triol metabolite of pravastatin; 2-arachidonoylglycerol; TAG-chylomicron pool; 1,2-diacylglycerol-chylomicron pool; fatty acid-chylomicron pool; 1-acylglycerol-chylomicron pool; 1-acylglycerol-VLDL pool; (10Z)-heptadecenoic acid; (11Z,14Z)-eicosadienoic acid; (11Z,14Z,17Z)-eicosatrienoic acid; (13Z)-eicosenoic acid; (13Z)-octadecenoic acid; (13Z,16Z)-docosadienoic acid; (7Z)-octadecenoic acid; (7Z)-tetradecenoic acid; 10,13,16,19-docosatetraenoic acid; 10,13,16-docosatriynoic acid; 12,15,18,21-tetracosatetraenoic acid; 13,16,19-docosatrienoic acid.
Boundary reactions, extracellular, enters the system: 7-palmitoleic acid; 8,11-eicosadienoic acid; 9-eicosenoic acid; 9-heptadecylenic acid; cis-cetoleic acid; henicosanoic acid; mead acid; nonadecylic acid; physeteric acid; tricosanoic acid; tridecylic acid; ximenic acid; carbonate; fatty acid-LD-PE pool.
Boundary reactions, lysosome, enters the system: cholesterol-ester pool.

Subsystem: Exchange/demand reactions